3-chlorocatechol degradation I (ortho) in an organism or community that the file does not name
Subsystem of Mada85 (Talon-Jost/SynCom), a genome-scale metabolic model of an organism or community that the file does not name. It holds 3 reactions and 6 genes.

1. 3-oxoadipate:NAD+ oxidoreductase, EC 1.3.1.32
   H+ + NADH + Maleylacetate => NAD + 3-Oxoadipate  (cytosol)
   Genes: gnl_DSMZ_unitig_0_quiver_consensus_1029175_1030635 or gnl_DSMZ_unitig_0_quiver_consensus_1041506_1042924 or gnl_DSMZ_unitig_0_quiver_consensus_1611197_1609722 or gnl_DSMZ_unitig_0_quiver_consensus_2522823_2521333 or gnl_DSMZ_unitig_0_quiver_consensus_2972428_2973930 or gnl_DSMZ_unitig_0_quiver_consensus_3159363_3157924

2. 3-oxoadipate:NADP+ oxidoreductase, EC 1.3.1.32
   H+ + NADPH + Maleylacetate => NADP + 3-Oxoadipate  (cytosol)
   Genes: gnl_DSMZ_unitig_0_quiver_consensus_1029175_1030635 or gnl_DSMZ_unitig_0_quiver_consensus_1041506_1042924 or gnl_DSMZ_unitig_0_quiver_consensus_1611197_1609722 or gnl_DSMZ_unitig_0_quiver_consensus_2522823_2521333 or gnl_DSMZ_unitig_0_quiver_consensus_2972428_2973930 or gnl_DSMZ_unitig_0_quiver_consensus_3159363_3157924

3. maleylacetate reductase, EC 1.3.1.32
   H+ + NADH + 5-Methylmaleylacetate => NAD + 2-Methyl-3-oxoadipate  (cytosol)
   Genes: gnl_DSMZ_unitig_0_quiver_consensus_1029175_1030635 or gnl_DSMZ_unitig_0_quiver_consensus_1041506_1042924 or gnl_DSMZ_unitig_0_quiver_consensus_1611197_1609722 or gnl_DSMZ_unitig_0_quiver_consensus_2522823_2521333 or gnl_DSMZ_unitig_0_quiver_consensus_2972428_2973930 or gnl_DSMZ_unitig_0_quiver_consensus_3159363_3157924

Genes: gnl_DSMZ_unitig_0_quiver_consensus_1029175_1030635, gnl_DSMZ_unitig_0_quiver_consensus_1041506_1042924, gnl_DSMZ_unitig_0_quiver_consensus_1611197_1609722, gnl_DSMZ_unitig_0_quiver_consensus_2522823_2521333, gnl_DSMZ_unitig_0_quiver_consensus_2972428_2973930, gnl_DSMZ_unitig_0_quiver_consensus_3159363_3157924